Gut microbiome atlas model msp_0324: D-Glutamine and D-glutamate metabolism
Organism: Alistipes sp. cv1 (metagenomic species pangenome msp_0324)
4 reactions.
The model file names no subsystems; reactions are grouped by the subsystem or pathway that their identifiers have in BiGG, VMH, KEGG or MetaCyc, so a group may be only a fragment of its pathway.

- L-Glutamate <=> D-Glutamate in the cytosol. L-Glutamate racemase (EC 5.1.1.3), no gene assigned.
- ATP + D-Glutamate + UDP-N-acetylmuramoyl-L-alanine => ADP + Phosphate + H+ + UDP-N-acetylmuramoyl-L-alanyl-D-glutamate in the cytosol. UDP-N-acetylmuramoyl-L-alanine:D-glutamate ligase(ADP-forming) (EC 6.3.2.9), no gene assigned.
- H2O + D-Glutamine => NH3 + D-Glutamate in the cytosol. D-Glutamine amidohydrolase (EC 3.5.1.2, 3.5.1.35, 3.5.1.38), no gene assigned.
- ATP + L-Alanine + UDP-MurNAc => ADP + Phosphate + H+ + UDP-N-acetylmuramoyl-L-alanine in the cytosol. UDP-N-acetylmuramate:L-alanine ligase (ADP-forming) (EC 6.3.2.8), no gene assigned.